Pathway: Propanoate metabolism - Bacillus amyloliquefaciens IT-45
KEGG pathway bami00640
Organism: Bacillus amyloliquefaciens IT-45 (Prokaryotes > Bacteria > Bacilli > Bacillus)
Projected from a reference pathway through KEGG orthologs, so not all of it need apply to this organism.
Class: Metabolism > Carbohydrate metabolism

## Reactions
- 3-Oxopropanoate => Acetyl-CoA. 3-Oxopropanoate + CoA + NAD+ <=> Acetyl-CoA + CO2 + NADH + H+ (R00705, EC 1.2.1.18, 1.2.1.27). Catalysed by malonate-semialdehyde dehydrogenase (acetylating) / methylmalonate-semialdehyde dehydrogenase: KSO_000700.
- 3-Oxopropanoate => Acetyl-CoA. 3-Oxopropanoate + CoA + NADP+ <=> Acetyl-CoA + CO2 + NADPH + H+ (R00706, EC 1.2.1.18). Catalysed by malonate-semialdehyde dehydrogenase (acetylating) / methylmalonate-semialdehyde dehydrogenase: KSO_000700.
- Propanoyl-CoA => (S)-Methylmalonyl-CoA. ATP + Propanoyl-CoA + HCO3- <=> ADP + Orthophosphate + (S)-Methylmalonyl-CoA (R01859, EC 6.4.1.3). Catalysed by propionyl-CoA carboxylase beta subunit: KSO_008285.
- (S)-Methylmalonyl-CoA <=> (R)-Methylmalonyl-CoA. (R)-Methylmalonyl-CoA <=> (S)-Methylmalonyl-CoA (R02765, EC 5.1.99.1). Catalysed by methylmalonyl-CoA/ethylmalonyl-CoA epimerase: KSO_008280.
- 2-Methylcitrate => (Z)-But-2-ene-1,2,3-tricarboxylate. 2-Methylcitrate <=> (Z)-But-2-ene-1,2,3-tricarboxylate + H2O (R04424, EC 4.2.1.79). Catalysed by 2-methylcitrate dehydratase: prpD (KSO_008190).
- (2S,3R)-3-Hydroxybutane-1,2,3-tricarboxylate <=> Succinate. (2S,3R)-3-Hydroxybutane-1,2,3-tricarboxylate <=> Pyruvate + Succinate (R00409, EC 4.1.3.30). Catalysed by methylisocitrate lyase: KSO_008195.
- Propanoyl-CoA <=> Propionyladenylate. Propionyladenylate + CoA <=> AMP + Propanoyl-CoA (R00926, EC 6.2.1.1). Catalysed by acetyl-CoA synthetase: KSO_005650, KSO_005780.
- Propionyladenylate <=> Propanoate. ATP + Propanoate <=> Diphosphate + Propionyladenylate (R01354, EC 6.2.1.1). Catalysed by acetyl-CoA synthetase: KSO_005650, KSO_005780.
- Propanoyl phosphate <=> Propanoyl-CoA. Propanoyl-CoA + Orthophosphate <=> Propanoyl phosphate + CoA (R00921, EC 2.3.1.8). Catalysed by phosphate acetyltransferase: eutD (KSO_001635).
- Thiamin diphosphate + 2-Oxobutanoate => 2-(alpha-Hydroxypropyl)thiamine diphosphate. 2-Oxobutanoate + Thiamin diphosphate <=> 2-(alpha-Hydroxypropyl)thiamine diphosphate + CO2 (R10996, EC 1.2.4.4). Catalysed by 2-oxoisovalerate dehydrogenase E1 component subunit alpha: KSO_008230; 2-oxoisovalerate dehydrogenase E1 component subunit beta: KSO_008235.
- 2-(alpha-Hydroxypropyl)thiamine diphosphate + Enzyme N6-(lipoyl)lysine <=> Enzyme N6-(S-propyldihydrolipoyl)lysine + Thiamin diphosphate (R10997, EC 1.2.4.4). Catalysed by 2-oxoisovalerate dehydrogenase E1 component subunit alpha: KSO_008230; 2-oxoisovalerate dehydrogenase E1 component subunit beta: KSO_008235.
- Enzyme N6-(S-propyldihydrolipoyl)lysine => Enzyme N6-(dihydrolipoyl)lysine + Propanoyl-CoA. Propanoyl-CoA + Enzyme N6-(dihydrolipoyl)lysine <=> CoA + Enzyme N6-(S-propyldihydrolipoyl)lysine (R10998, EC 2.3.1.168). Catalysed by 2-oxoisovalerate dehydrogenase E2 component (dihydrolipoyl transacylase): KSO_008240.
- Enzyme N6-(dihydrolipoyl)lysine => Enzyme N6-(lipoyl)lysine. Enzyme N6-(dihydrolipoyl)lysine + NAD+ <=> Enzyme N6-(lipoyl)lysine + NADH + H+ (R07618, EC 1.8.1.4). Catalysed by dihydrolipoyl dehydrogenase: acoL (KSO_015645), KSO_008225, KSO_012135.
- Propanoate <=> Propanoyl phosphate. ATP + Propanoate <=> ADP + Propanoyl phosphate (R01353, EC 2.7.2.1). Catalysed by acetate kinase: KSO_005825.
- Propenoyl-CoA => Propanoyl-CoA. Propanoyl-CoA + NADP+ <=> Propenoyl-CoA + NADPH + H+ (R00919, EC 1.3.1.-). Catalysed by acrylyl-CoA reductase (NADPH): KSO_016605.
- beta-Alanine <=> 3-Oxopropanoate. beta-Alanine + 2-Oxoglutarate <=> 3-Oxopropanoate + L-Glutamate (R00908, EC 2.6.1.19). Catalysed by 4-aminobutyrate aminotransferase / (S)-3-amino-2-methylpropionate transaminase / 5-aminovalerate transaminase: KSO_017615.
- Acetyl-CoA => Malonyl-CoA. ATP + Acetyl-CoA + HCO3- <=> ADP + Orthophosphate + Malonyl-CoA (R00742, EC 6.4.1.2). Catalysed by acetyl-CoA carboxylase, biotin carboxylase subunit: KSO_008040, KSO_010180; acetyl-CoA carboxylase carboxyl transferase subunit alpha: KSO_005905; acetyl-CoA carboxylase carboxyl transferase subunit beta: KSO_005900; acetyl-CoA carboxylase biotin carboxyl carrier protein: KSO_008035, KSO_010185.
- (S)-Methylmalonate semialdehyde => Propanoyl-CoA. (S)-Methylmalonate semialdehyde + CoA + NAD+ <=> Propanoyl-CoA + CO2 + NADH + H+ (R00935, EC 1.2.1.27). Catalysed by malonate-semialdehyde dehydrogenase (acetylating) / methylmalonate-semialdehyde dehydrogenase: KSO_000700.
- Succinate <=> Succinyl-CoA. ATP + Succinate + CoA <=> ADP + Orthophosphate + Succinyl-CoA (R00405, EC 6.2.1.5). Catalysed by succinyl-CoA synthetase alpha subunit: KSO_011390; succinyl-CoA synthetase beta subunit: sucC (KSO_011395).
- 2-Hydroxybutanoic acid <=> 2-Oxobutanoate. 2-Hydroxybutanoic acid + NAD+ <=> 2-Oxobutanoate + NADH + H+ (R01000, EC 1.1.1.27). Catalysed by L-lactate dehydrogenase: ldh (KSO_018015).
- Glycerone phosphate => Methylglyoxal. Glycerone phosphate <=> Methylglyoxal + Orthophosphate (R01016, EC 4.2.3.3). Catalysed by methylglyoxal synthase: mgsA (KSO_009105).
- Hydroxyacetone => Propane-1,2-diol. Propane-1,2-diol + NAD+ <=> Hydroxyacetone + NADH + H+ (R10717, EC 1.1.1.6). Catalysed by glycerol dehydrogenase: gldA (KSO_016750).
- (S)-Lactaldehyde <=> Methylglyoxal. (S)-Lactaldehyde + NADP+ <=> Methylglyoxal + NADPH + H+ (R02260, EC 1.1.1.283). Catalysed by methylglyoxal/glyoxal reductase: KSO_003870, KSO_005990.
- (S)-Lactaldehyde <=> Methylglyoxal. (S)-Lactaldehyde + NAD+ <=> Methylglyoxal + NADH + H+ (R10715, EC 1.1.1.6). Catalysed by glycerol dehydrogenase: gldA.

## Modules complete in this genome
- Methylcitrate cycle (M00982)
